GCF_027687515.1 (pascalaldo/bigg_models_data): Methionine Metabolism
Organism: an organism or community that the file does not name
22 reactions and 25 genes.
The model file names no subsystems; reactions are grouped by the subsystem or pathway that their identifiers have in BiGG, VMH, KEGG or MetaCyc, so a group may be only a fragment of its pathway.

- Acetyl-CoA + L-Homoserine => O Acetyl L homoserine + CoA in the cytosol. Homoserine O trans acetylase (EC 2.3.1.31), encoded by CLOINNGCF_027687515_09100 or CLOINNGCF_027687515_18840.
- O Acetyl L homoserine + Methanethiol => Acetate + H+ + L-Methionine in the cytosol. O acetylhomoserine  thiol  lyase (EC 2.5.1.49), encoded by CLOINNGCF_027687515_09285 and CLOINNGCF_027687515_18845.
- O Acetyl L homoserine + L-Cysteine <=> Acetate + L-Cystathionine + H+ in the cytosol. Metb1 (rev) (EC 2.5.1.48), encoded by CLOINNGCF_027687515_13000.
- L-Cystathionine + H2O => L-Homocysteine + Ammonium + Pyruvate in the cytosol. Cystathionine b-lyase (EC 4.4.1.8), encoded by CLOINNGCF_027687515_00575 or CLOINNGCF_027687515_09120 or CLOINNGCF_027687515_10775 or CLOINNGCF_027687515_12590 or CLOINNGCF_027687515_13640.
- S-Adenosyl-L-homocysteine + H2O <=> Adenosine + L-Homocysteine in the cytosol. Adenosylhomocysteinase (EC 3.3.1.1), encoded by CLOINNGCF_027687515_17210.
- S-Adenosyl-L-methionine + L-Homocysteine => S-Adenosyl-L-homocysteine + H+ + L-Methionine in the cytosol. Homocysteine S-methyltransferase (EC 2.1.1.10), encoded by CLOINNGCF_027687515_01000 or CLOINNGCF_027687515_12535.
- S-Adenosyl-L-homocysteine + H2O => Adenine + S-Ribosyl-L-homocysteine in the cytosol. S-adenosylhomocysteine nucleosidase (EC 3.2.2.9), encoded by CLOINNGCF_027687515_05070 or CLOINNGCF_027687515_17210.
- S-Ribosyl-L-homocysteine => 4,5-dihydroxy-2,3-pentanedione + L-Homocysteine in the cytosol. S-ribosylhomocysteine cleavage enzyme (EC 4.4.1.21), encoded by CLOINNGCF_027687515_13275.
- 4,5-dihydroxy-2,3-pentanedione => (2R,4S)-2-methyl-2,4-dihydroxydihydrofuran-3-one in the cytosol. 4,5-dihydroxy-2,3-pentanedione cyclization (spontaneous), spontaneous (no gene).
- H2O + (2R,4S)-2-methyl-2,4-dihydroxydihydrofuran-3-one => (2R,4S)-2-methyl-2,3,3,4-tetrahydroxytetrahydrofuran in the cytosol. (2R,4S)-2-methyl-2,3,3,4-tetrahydroxytetrahydrofuran synthesis (spontaneous), spontaneous (no gene).
- 5-Methyltetrahydrofolate + L-Homocysteine => H+ + L-Methionine + 5,6,7,8-Tetrahydrofolate in the cytosol. Methionine synthase (EC 2.1.1.13), encoded by CLOINNGCF_027687515_00995 or CLOINNGCF_027687515_01000 or CLOINNGCF_027687515_17360.
- ATP + H2O + L-Methionine => S-Adenosyl-L-methionine + Phosphate + Diphosphate in the cytosol. Methionine adenosyltransferase (EC 2.5.1.6), encoded by CLOINNGCF_027687515_00530 or CLOINNGCF_027687515_19540.
- S-Adenosyl-L-methionine + Cytosine <=> 5-Methylcytosine + S-Adenosyl-L-homocysteine + H+ in the cytosol. Cytosine 5 methyltransferase (EC 2.1.1.37), encoded by CLOINNGCF_027687515_11630.
- Hydrogen peroxide + L-Methionine => H2O + L-Methionine Sulfoxide in the cytosol. Methionine oxidation (spontaneous), spontaneous (no gene).
- L-Methionine Sulfoxide + Reduced thioredoxin => H2O + L-Methionine + Oxidized thioredoxin in the cytosol. L-methionine-S-oxide reductase (EC 1.8.4.13, 1.8.4.14), encoded by CLOINNGCF_027687515_00795 or CLOINNGCF_027687515_05375 or CLOINNGCF_027687515_17605 or CLOINNGCF_027687515_21145 or (CLOINNGCF_027687515_00795 and CLOINNGCF_027687515_17605) or (CLOINNGCF_027687515_00795 and CLOINNGCF_027687515_21145) or (CLOINNGCF_027687515_05375 and CLOINNGCF_027687515_17605) or (CLOINNGCF_027687515_05800 and CLOINNGCF_027687515_17605) or (CLOINNGCF_027687515_05800 and CLOINNGCF_027687515_21145).
- Hydrogen peroxide + L-Methionine => H2O + L-methionine-R-sulfoxide in the cytosol. Methionine oxidation 2 (spontaneous), spontaneous (no gene).
- L-methionine-R-sulfoxide + Reduced thioredoxin => H2O + L-Methionine + Oxidized thioredoxin in the cytosol. L-methionine-R-sulfoxide reductase (EC 1.8.4.14), encoded by CLOINNGCF_027687515_00795 or CLOINNGCF_027687515_05375 or CLOINNGCF_027687515_17605 or CLOINNGCF_027687515_21145 or (CLOINNGCF_027687515_00795 and CLOINNGCF_027687515_17605) or (CLOINNGCF_027687515_00795 and CLOINNGCF_027687515_21145) or (CLOINNGCF_027687515_05800 and CLOINNGCF_027687515_17605) or (CLOINNGCF_027687515_05800 and CLOINNGCF_027687515_21145).
- Hydrogen sulfide + O-Succinyl-L-homoserine <=> H+ + L-Homocysteine + Succinate in the cytosol. O-succinylhomoserine lyase (H2S) (EC 2.5.1.-, 2.5.1.48), encoded by CLOINNGCF_027687515_09100 or CLOINNGCF_027687515_13000.
- O Acetyl L homoserine + Hydrogen sulfide => Acetate + H+ + L-Homocysteine in the cytosol. O acetylhomoserine  thiol  lyase (EC 2.5.1.49), encoded by CLOINNGCF_027687515_09100 or CLOINNGCF_027687515_18845.
- L-Homoserine + Succinyl-CoA => CoA + O-Succinyl-L-homoserine in the cytosol. Homoserine O-succinyltransferase (EC 2.3.1.46), encoded by CLOINNGCF_027687515_18840.
- L-Cysteine + O-Succinyl-L-homoserine => L-Cystathionine + H+ + Succinate in the cytosol. O-succinylhomoserine lyase (L-cysteine) (EC 2.5.1.48), encoded by CLOINNGCF_027687515_09100 or CLOINNGCF_027687515_13000 or CLOINNGCF_027687515_18845.
- H2O + O-Succinyl-L-homoserine => 2-Oxobutanoate + H+ + Ammonium + Succinate in the cytosol. O succinylhomoserine lyase  elimination   reversible (EC 2.5.1.48, 4.2.99.9), encoded by CLOINNGCF_027687515_13000.

Genes: CLOINNGCF_027687515_05070, CLOINNGCF_027687515_17210, CLOINNGCF_027687515_09285, CLOINNGCF_027687515_18845, CLOINNGCF_027687515_09100, CLOINNGCF_027687515_00575, CLOINNGCF_027687515_09120, CLOINNGCF_027687515_10775, CLOINNGCF_027687515_12590, CLOINNGCF_027687515_13640, CLOINNGCF_027687515_11630, CLOINNGCF_027687515_01000, CLOINNGCF_027687515_12535, CLOINNGCF_027687515_18840, CLOINNGCF_027687515_00530, CLOINNGCF_027687515_19540, CLOINNGCF_027687515_13000, CLOINNGCF_027687515_00995, CLOINNGCF_027687515_17360, CLOINNGCF_027687515_00795, CLOINNGCF_027687515_05375, CLOINNGCF_027687515_17605, CLOINNGCF_027687515_21145, CLOINNGCF_027687515_05800, CLOINNGCF_027687515_13275